Geraniol degradation in Kurthia senegalensis
Subsystem of 1033740.3 (emmamglass/ProbioticsAndWomensHealth), a genome-scale metabolic model of Kurthia senegalensis. It holds 3 reactions and 2 genes.
The model file names no subsystems; reactions are grouped by the subsystem or pathway that their identifiers have in BiGG, VMH, KEGG or MetaCyc, so a group may be only a fragment of its pathway.
Gene identifiers with a prefix, such as rst:ATY39_04600, appear to be sequence matches in KEGG and can belong to other species.

reaction | equation | compartment | EC | gene rule | PMID
rxn07879_c: 3-Hydroxy-3-(4-Methylpent-3-En-1-Yl)Glutaryl-Coa Acetate-Lyase (7-Methyl-3-Oxooct-6-Enoyl-Coa-Forming) | 3-Hydroxy-3-(4-methylpent-3-en-1-yl)glutaryl-CoA <=> 7-Methyl-3-oxo-6-octenoyl-CoA + Acetate | cytosol | 4.1.3.26, 4.1.3.4 | rst:ATY39_04600 | -
rxn07880_c: 7-methyl-3-oxo-6-octenoyl-CoA:acetyl-CoA C-acyltransferase | CoA + 7-Methyl-3-oxo-6-octenoyl-CoA <=> 5-Methylhex-4-enoyl-CoA + Acetyl-CoA | cytosol | 2.3.1.-, 2.3.1.16 | kur:ASO14_670 | -
rxn07884_c: 3-methylcrotonyl-CoA:acetyl-CoA C-acyltransferase | 5-Methyl-3-oxo-4-hexenoyl-CoA + CoA <=> Acetyl-CoA + Dimethylacryloyl-CoA | cytosol | 2.3.1.-, 2.3.1.16 | kur:ASO14_670 | -

Genes: rst:ATY39_04600, kur:ASO14_670